Glycerophospholipid metabolism in Lacticaseibacillus rhamnosus
Subsystem of 47715.1833 (emmamglass/ProbioticsAndWomensHealth), a genome-scale metabolic model of Lacticaseibacillus rhamnosus. It holds 14 reactions and 14 genes.
The model file names no subsystems; reactions are grouped by the subsystem or pathway that their identifiers have in BiGG, VMH, KEGG or MetaCyc, so a group may be only a fragment of its pathway.
Identifiers like lro:LOCK900_0743 are KEGG genes, often of other species, which seem to stand in for this genome's matching genes.

- Glycerophosphoethanolamine + H2O → Glycerol-3-phosphate + Aminoethanol + H+ in the cytosol. Glycerophosphodiester phosphodiesterase (Glycerophosphoethanolamine) (EC 3.1.4.2, 3.1.4.46), encoded by lro:LOCK900_0743 or lro:LOCK900_1733 or lro:LOCK900_2756.
- O2 + Glycerol-3-phosphate → H2O2 + Glycerone-phosphate in the cytosol. Glycerol-3-Phosphate Oxidase (EC 1.1.3.21), encoded by lro:LOCK900_0586.
- NAD + Glycerol-3-phosphate ⇌ NADH + H+ + Glycerone-phosphate in the cytosol. 1.1.1.8-RXN (EC 1.1.1.94), encoded by lro:LOCK900_0878.
- NADP + Glycerol-3-phosphate ⇌ NADPH + H+ + Glycerone-phosphate in the cytosol. Glycerol-3-Phosphate Dehydrogenase (Nad(P)+)-(Nadp) (EC 1.1.1.94), encoded by lro:LOCK900_0878.
- CDP-diacylglycerol + Glycerol-3-phosphate ⇌ CMP + H+ + Phosphatidylglycerophosphate in the cytosol. CDPdiacylglycerol:sn-glycerol-3-phosphate 3-phosphatidyltransferase (EC 2.7.8.5), encoded by lro:LOCK900_0847.
- Phosphatidylglycerophosphate + H2O ⇌ Phosphate + Phosphatidylglycerol in the cytosol. Phosphatidylglycerophosphate phosphohydrolase (EC 3.1.3.27), encoded by bpu:BPUM_2891 or pit:PIN17_A0288.
- 2 Phosphatidylglycerol ⇌ Cardiolipin + Glycerol in the cytosol. cardiolipin synthase (EC 2.7.8.-), encoded by lro:LOCK900_1444 or lro:LOCK900_1242.
- CDP-diacylglycerol + Phosphatidylglycerol ⇌ Cardiolipin + CMP + H+ in the cytosol. Cdp-Diacylglycerol:Phosphatidylglycerol 3-Phosphatidyltransferase (EC 2.7.8.-), encoded by frp:AX769_01730.
- CTP + Glycerol-3-phosphate ⇌ PPi + CDPglycerol in the cytosol. CTP:sn-glycerol-3-phosphate cytidylyltransferase (EC 2.7.7.39), no gene assigned.
- H2O + Phosphatidylethanolamine ⇌ H+ + Aminoethanol + 1,2-diacyl-sn-glycerol 3-phosphate in the cytosol. Phosphatidylethanolamine phosphatidohydrolase (EC 3.1.4.4), encoded by nja:NSJP_1157.
- Lecithin + H2O ⇌ H+ + Choline + 1,2-diacyl-sn-glycerol 3-phosphate in the cytosol. Phosphatidylcholine phosphatidohydrolase (EC 3.1.4.4), encoded by nja:NSJP_1157.
- CTP + 1,2-diacyl-sn-glycerol 3-phosphate ⇌ PPi + CDP-diacylglycerol in the cytosol. CTP:phosphatidate cytidyltransferase (EC 2.7.7.41), encoded by lrh:LGG_01620.
- Glycerophosphocholine + H2O → Choline + H+ + Glycerol-3-phosphate in the cytosol. Sn-Glycero-3-Phosphocholine Glycerophosphohydrolase (EC 3.1.4.2, 3.1.4.46), encoded by lro:LOCK900_0743 or lro:LOCK900_1733 or lro:LOCK900_2756.
- ps_BS + H+ ⇌ Phosphatidylethanolamine + CO2 in the cytosol. Phsophatidyl-L-serine carboxy-lyase (EC 4.1.1.65), encoded by tpar:AV541_04870.